Organism: Homo sapiens
Category: Metabolic

Description:
A triglyceride (TG, triacylglycerol, TAG, or triacylglyceride) is an ester derived from glycerol and three fatty acids. Triglycerides are the main constituents of body fat in humans and other animals, as well as vegetable fat. They are also present in the blood to enable the bidirectional transference of adipose fat and blood glucose from the liver, and are a major component of human skin oils. (Wikipedia) De novo biosynthesis of triglycerides is also known as the phosphatidic acid pathway, and it is mainly associated with the liver and adipose tissue. All membrane-localized enzymes are coloured dark green in the image. First, dihydroxyacetone phosphate (or glycerone phosphate) from glycolysis is used by the cytosolic enzyme glycerol-3-phosphate dehydrogenase [NAD(+)] to synthesize sn-glycerol 3-phosphate. Second, the mitochondrial outer membrane enzyme glycerol-3-phosphate acyltransferase esterifies an acyl-group to the sn-1 position of sn-glycerol 3-phosphate to form 1-acyl-sn-glycerol 3-phosphate (lysophosphatidic acid or LPA). The next three steps are localized to the endoplasmic reticulum membrane. The enzyme 1-acyl-sn-glycerol-3-phosphate acyltransferase converts LPA into phosphatidic acid (1,2-diacyl-sn-glycerol 3-phosphate) by esterifying an acyl-group to the sn-2 position of the glycerol backbone. Next, magnesium-dependent phosphatidate phosphatase catalyzes the conversion of phosphatidic acid into diacylglycerol. Last, the enzyme diacylglycerol O-acyltransferase synthesizes triacylglycerol from diacylglycerol and a fatty acyl-CoA.

Proteins:
Glycerol-3-phosphate acyltransferase 1, mitochondrial (GPAM, Q9HCL2); Glycerol-3-phosphate dehydrogenase [NAD(+)], cytoplasmic (GPD1, P21695); 1-acyl-sn-glycerol-3-phosphate acyltransferase alpha (AGPAT1, Q99943); Diacylglycerol O-acyltransferase 1 (DGAT1, O75907); Phosphatidate phosphatase LPIN1 (LPIN1, Q14693)

Metabolites:
Coenzyme A; DG(20:2(11Z,14Z)/18:1(11Z)/0:0); Dihydroxyacetone phosphate; Docosadienoyl-CoA; Eicosadienoyl-CoA; Glycerol 3-phosphate; Hydrogen Ion; LPA(20:2(11Z,14Z)/0:0); NAD; NADH; PA(20:2(11Z,14Z)/18:1(11Z)); Phosphate; TG(20:2(11Z,14Z)/18:1(11Z)/22:2(13Z,16Z)); Water; cis-Vaccenoyl-CoA

Reactions:
1. NADH + Dihydroxyacetone phosphate + Hydrogen Ion => NAD + Glycerol 3-phosphate; catalyst: Glycerol-3-phosphate dehydrogenase [NAD(+)], cytoplasmic (GPD1)
2. Eicosadienoyl-CoA + Glycerol 3-phosphate => Coenzyme A + LPA(20:2(11Z,14Z)/0:0); catalyst: Glycerol-3-phosphate acyltransferase 1, mitochondrial (GPAM)
3. LPA(20:2(11Z,14Z)/0:0) + cis-Vaccenoyl-CoA => Coenzyme A + PA(20:2(11Z,14Z)/18:1(11Z)); catalyst: 1-acyl-sn-glycerol-3-phosphate acyltransferase alpha (AGPAT1)
4. Water + PA(20:2(11Z,14Z)/18:1(11Z)) => DG(20:2(11Z,14Z)/18:1(11Z)/0:0) + Phosphate; catalyst: Phosphatidate phosphatase LPIN1 (LPIN1)
5. DG(20:2(11Z,14Z)/18:1(11Z)/0:0) + Docosadienoyl-CoA => Coenzyme A + TG(20:2(11Z,14Z)/18:1(11Z)/22:2(13Z,16Z)); catalyst: Diacylglycerol O-acyltransferase 1 (DGAT1)

Linked pathways:
Glycolysis via Dihydroxyacetone phosphate

References:
PMID 18238778, PMID 21873652, PMID 16214399, PMID 8944226, PMID 24549054, PMID 7772607, PMID 14702039, PMID 17974005

Pathway: De Novo Triacylglycerol Biosynthesis TG(20:2(11Z,14Z)/18:1(11Z)/22:2(13Z,16Z)) (SMP0034587, PW035489)